Monobactam biosynthesis - Helicobacter pylori v225d
KEGG pathway hpv00261
Organism: Helicobacter pylori v225d (Prokaryotes > Bacteria > Campylobacterota > Helicobacter)
Genes are placed on KEGG's reference pathway by orthology. The organism may not use every step.
Only part of this genome's gene assignments is listed here.
Class: Metabolism > Biosynthesis of other secondary metabolites

[Reactions]
- L-Aspartate => 4-Phospho-L-aspartate. ATP + L-Aspartate <=> ADP + 4-Phospho-L-aspartate (R00480, EC 2.7.2.4). Catalysed by aspartate kinase: HPV225_1262.
- Pyruvate + L-Aspartate 4-semialdehyde => (2S,4S)-4-Hydroxy-2,3,4,5-tetrahydrodipicolinate. L-Aspartate 4-semialdehyde + Pyruvate <=> (2S,4S)-4-Hydroxy-2,3,4,5-tetrahydrodipicolinate + H2O (R10147, EC 4.3.3.7). Catalysed by 4-hydroxy-tetrahydrodipicolinate synthase: dapA (HPV225_0455).
- (2S,4S)-4-Hydroxy-2,3,4,5-tetrahydrodipicolinate => 2,3,4,5-Tetrahydrodipicolinate. 2,3,4,5-Tetrahydrodipicolinate + NAD+ + H2O <=> (2S,4S)-4-Hydroxy-2,3,4,5-tetrahydrodipicolinate + NADH + H+ (R04198, EC 1.17.1.8). Catalysed by 4-hydroxy-tetrahydrodipicolinate reductase: dapB (HPV225_0505).
- (2S,4S)-4-Hydroxy-2,3,4,5-tetrahydrodipicolinate => 2,3,4,5-Tetrahydrodipicolinate. 2,3,4,5-Tetrahydrodipicolinate + NADP+ + H2O <=> (2S,4S)-4-Hydroxy-2,3,4,5-tetrahydrodipicolinate + NADPH + H+ (R04199, EC 1.17.1.8). Catalysed by 4-hydroxy-tetrahydrodipicolinate reductase: dapB.

[Other genes on the map]
- asd (HPV225_1217): aspartate-semialdehyde dehydrogenase [K00133; EC 1.2.1.11]
